One subsystem of AGORA2 Escherichia coli 2726950, a genome-scale metabolic model of Escherichia coli 2726950, version 2.01: 12 reactions and 17 genes.

1. Alanine Racemase, EC 5.1.1.1
   L-alanine ⇌ D-alanine  (cytosol)
   Genes: 1116123.3.4640.peg

2. D-alanine--D-alanine ligase (EC 6.3.2.4)
   2 D-alanine + ATP → ADP + D-Alanyl-D-alanine + H+ + phosphate  (cytosol)

3. D-Amino acid dehydrogenase, EC 1.4.99.1
   D-alanine + FAD + H2O → FADH2 + Ammonium + Pyruvate  (cytosol)
   Genes: WP_001266908.1 or EC2726950_RS07990

4. N-Acetyl-L-Aspartate Amidohydrolase, EC 3.5.1.15
   N-acetyl-L-aspartate(2-) + H2O → Acetate + L-aspartate  (cytosol)
   Genes: EC2726950_RS11165 or WP_001737222.1

5. Argininosuccinate Synthase, EC 6.3.4.5
   L-aspartate + ATP + L-citrulline → AMP + N(omega)-(L-Arginino)succinate + H+ + Diphosphate  (cytosol)
   Genes: 1116123.3.3747_23.peg

6. Argininosuccinate Lyase, EC 4.3.2.1
   N(omega)-(L-Arginino)succinate ⇌ L-arginine + Fumarate  (cytosol)
   Genes: 1116123.3.1457_25.peg or 1116123.3.4553_26.peg

7. Asparagine Synthase (Glutamine-Hydrolysing), EC 6.3.5.4
   L-aspartate + ATP + L-glutamine + H2O → AMP + L-asparagine + L-glutamate + H+ + Diphosphate  (cytosol)
   Genes: 1116123.3.948_11.peg

8. L Aspartate ammonia ligase ADP forming
   L-aspartate + ATP + Ammonium ⇌ ADP + L-asparagine + H+ + phosphate  (cytosol)
   Genes: WP_001737672.1 or EC2726950_RS18165

9. L-Asparagine Amidohydrolase / Cyanoamino Acid Metabolism / Nitrogen Metabolism Ec:3.5.1.1 Ec:3.5.1.38
   L-asparagine + H2O → L-aspartate + Ammonium  (cytosol)
   Genes: 1116123.3.2155_16.peg or 1116123.3.3438_15.peg

10. asparagine synthetase, EC 6.3.1.1
   L-aspartate + ATP + Ammonium → AMP + L-asparagine + H+ + Diphosphate  (cytosol)
   Genes: 1116123.3.4341.peg

11. L-aspartase, EC 4.3.1.1
   L-aspartate → Fumarate + Ammonium  (cytosol)
   Genes: EC2726950_RS24165 or WP_000069437.1

12. Aspartate Transaminase, EC 2.6.1.1
   2-Oxoglutarate + L-aspartate ⇌ L-glutamate + Oxaloacetate  (cytosol)
   Genes: 1116123.3.1242.peg

Subsystem: Alanine and aspartate metabolism